GCF_000154205.1_ASM15420v1_genomic (zimmmermann-kogadeeva-group/GEMsembler): colupulone and cohumulone biosynthesis
Organism: an organism or community that the file does not name
3 reactions and 1 gene.

reaction | equation | compartment | EC | gene rule | PMID
rxn00175_c0: Acetate:CoA ligase (AMP-forming) | ATP + CoA + Acetate -> H+ + AMP + PPi + Acetyl-CoA | cytosol | 6.2.1.1 | NZ_DS362234.1_80898_82526 | -
rxn00226_c0: ATP:acetate adenylyltransferase | ATP + Acetate -> PPi + Acetyl adenylate | cytosol | 6.2.1.1 | NZ_DS362234.1_80898_82526 | -
rxn00176_c0: acetyl adenylate:CoA acetyltransferase | CoA + Acetyl adenylate -> H+ + AMP + Acetyl-CoA | cytosol | 6.2.1.1 | NZ_DS362234.1_80898_82526 | -